One subsystem of AGORA2 Escherichia coli KTE171, a genome-scale metabolic model of Escherichia coli KTE171, version 2.01: 20 reactions and 21 genes.

1. Lysine biosynthesis AAA pathway 2/AcetylCoA to Lysine
   N2-Acetyl-L-aminoadipyl-delta-phosphate + Nicotinamide adenine dinucleotide phosphate - reduced → N2-Acetyl-L-aminoadipate semialdehyde + Nicotinamide adenine dinucleotide phosphate + hydrogenphosphate  (cytosol)
   Genes: A31Q_RS02705 or WP_000799956.1
   MetaNetX MNXR22677

2. N2-(D-1-carboxylethyl)-L-lysine:NADP+ oxidoreductase (L-lysine-forming)
   Water + Lysopine + Nicotinamide adenine dinucleotide phosphate ⇌ proton + L-lysine + Nicotinamide adenine dinucleotide phosphate - reduced + Pyruvate  (cytosol)
   Genes: WP_001295331.1 or A31Q_RS18145

3. Lysine 2,3-aminomutase (EC 5.4.3.2)
   L-lysine ⇌ (3S)-3,6-Diaminohexanoate  (cytosol)
   Genes: A31Q_RS21225
   MetaNetX MNXR3345

4. lysine decarboxylase, EC 4.1.1.18
   proton + L-lysine → 1,5-Diaminopentane + Carbon dioxide  (cytosol)
   Genes: (WP_000978651.1 or WP_001300904.1) or A31Q_RS19260
   MetaNetX MNXR3346

5. Cadaverine aminotranferase
   1,5-Diaminopentane + 2-Oxoglutarate → L-glutamate + Water + proton + Piperideine  (cytosol)

6. 5-aminopentanoate:2-oxoglutarate aminotransferase, EC 2.6.1.48
   5-Aminopentanoate + 2-Oxoglutarate ⇌ L-glutamate + 5-Oxopentanoate  (cytosol)
   MetaNetX MNXR30727

7. succinyldiaminopimelate transaminase, EC 2.6.1.17
   2-Oxoglutarate + N-Succinyl-LL-2,6-diaminoheptanedioate ⇌ L-glutamate + N-Succinyl-2-L-amino-6-oxoheptanedioate  (cytosol)
   Genes: 1182738.3.4073_8.peg
   MetaNetX MNXR32377

8. glutarate-semialdehyde:NAD+ oxidoreductase, EC 1.2.1.20
   Water + Nicotinamide adenine dinucleotide + 5-Oxopentanoate ⇌ Glutarate + 2 proton + Nicotinamide adenine dinucleotide - reduced  (cytosol)
   MetaNetX MNXR4009

9. glutaryl-CoA synthetase, EC 6.2.1.6
   ATP + Coenzyme A + Glutarate → ADP + glutaryl-CoA(5-) + hydrogenphosphate  (cytosol)

10. Piperideine dehydrogenase, EC 1.5.1
   2 Water + Nicotinamide adenine dinucleotide + Piperideine → 5-Aminopentanoate + proton + Nicotinamide adenine dinucleotide - reduced  (cytosol)

11. Lysine racemase
   L-lysine ⇌ D-lysine  (cytosol)
   Genes: A31Q_RS00680 or A31Q_RS07770

12. 4-hydroxy-tetrahydrodipicolinate synthase
   L-Aspartate 4-semialdehyde + Pyruvate ⇌ 4-hydroxy-tetrahydrodipicolinate + Water + proton  (cytosol)
   Genes: 1182738.3.221.peg or 1182738.3.3195.peg

13. 4-hydroxy-tetrahydrodipicolinate reductase
   4-hydroxy-tetrahydrodipicolinate + proton + Nicotinamide adenine dinucleotide - reduced ⇌ Water + Nicotinamide adenine dinucleotide + 2,3,4,5-Tetrahydrodipicolinate  (cytosol)
   Genes: 1182738.3.464.peg

14. tetrahydrodipicolinate succinylase, EC 2.3.1.117
   Water + Succinyl-CoA + 2,3,4,5-Tetrahydrodipicolinate → Coenzyme A + N-Succinyl-2-L-amino-6-oxoheptanedioate  (cytosol)
   Genes: 1182738.3.603.peg
   MetaNetX MNXR5036

15. N-acetyl-L,L-diaminopimelate deacetylase, EC 3.5.1.47
   Water + N6-Acetyl-LL-2,6-diaminoheptanedioate ⇌ LL-2,6-Diaminoheptanedioate + Acetate  (cytosol)
   Genes: 1182738.3.4539_17.peg
   MetaNetX MNXR6536

16. diaminopimelate epimerase, EC 5.1.1.7
   LL-2,6-Diaminoheptanedioate ⇌ meso-2,6-Diaminoheptanedioate  (cytosol)
   Genes: A31Q_RS00850 or WP_001160654.1
   MetaNetX MNXR1432

17. diaminopimelate decarboxylase, EC 4.1.1.20
   meso-2,6-Diaminoheptanedioate + proton → Carbon dioxide + L-lysine  (cytosol)
   Genes: 1182738.3.2883_21.peg
   MetaNetX MNXR1430

18. HMR 6975, EC 2.1.1.43
   S-Adenosyl-L-methionine + Peptidyl-L-lysine → Protein N6-Methyl-L-Lysine + S-Adenosyl-L-homocysteine  (cytosol)
   Genes: A31Q_RS08335
   Rhea 51739; KEGG R03875

19. S-Adenosyl-L-Methionine:Cytochrome-C-L-Lysine N6-Methyltransferase, EC 2.1.1.43
   Protein N6-Methyl-L-Lysine + S-Adenosyl-L-methionine → Protein N6,N6-dimethyl-L-lysine + S-Adenosyl-L-homocysteine  (cytosol)
   Genes: A31Q_RS08335
   Rhea 54199; KEGG R04866

20. succinyl-diaminopimelate desuccinylase, EC 3.5.1.18
   Water + N-Succinyl-LL-2,6-diaminoheptanedioate → LL-2,6-Diaminoheptanedioate + Succinate  (cytosol)
   Genes: 1182738.3.3188.peg
   MetaNetX MNXR4792

Subsystem: Lysine metabolism